Water-water cycle in an organism or community that the file does not name (part 28 of 35)
Subsystem of Model Exported from COBRA Toolbox (emilpaulitz/PCM), a genome-scale metabolic model of an organism or community that the file does not name. It holds 859 reactions and 61 genes.

reaction | equation | compartment | EC | gene rule | PMID
photosystem II | 2 H2O, water [chloroplast] + 4 H+, proton [chloroplast] + 4 Photon [chloroplast] + 2 Plastoquinone-9 [chloroplast] + 0.00585607 prot_G00178 [chloroplast] + 0.00847227 prot_G00239 [chloroplast] + 0.0043989 prot_G00309 [chloroplast] + 0.00851752 prot_G00338 [chloroplast] + 0.00354605 prot_G00453 [chloroplast] + 0.00411388 prot_G00557 [chloroplast] + 0.0105954 prot_G00719 [chloroplast] + 0.00334461 prot_G00950 [chloroplast] + 0.00747528 prot_G00967 [chloroplast] + 0.0230915 prot_G01582 [chloroplast] + 0.0118793 prot_G01639 [chloroplast] + 0.0033811 prot_G01668 [chloroplast] + 0.0170967 prot_G01684 [chloroplast] + 0.0144323 prot_P56761 [chloroplast] + 0.00342562 prot_P56779 [chloroplast] + 0.00150243 prot_P56781 [chloroplast] + 0.0025454 prot_P56782 [chloroplast] + 0.00239724 prot_P56790 [chloroplast] + 0.00163125 prot_P60129 [chloroplast] + 0.00139477 prot_P61839 [chloroplast] + 0.00161446 prot_P62095 [chloroplast] + 0.00152104 prot_P62100 [chloroplast] + 0.00138054 prot_P62109 [chloroplast] + 0.00172321 prot_P62113 [chloroplast] → O2, oxygen [chloroplast] + 4 H+, proton [thylakoidLumen] + 2 Plastoquinol-9 [chloroplast] | several | 1.10.3.9 | ATZin9_CG10330 and ATZin9_CG10440 and ATZin9_CG10790 and ATZin9_CG11200 and AtCg00070 and AtCg00080 and AtCg00220 and AtCg00270 and AtCg00300 and AtCg00550 and AtCg00560 and AtCg00570 and AtCg00580 and AtCg00690 and AtCg00700 and ATZin9_1G15510 and ATZin9_1G42340 and ATZin9_1G59980 and ATZin9_1G70640 and ATZin9_2G15290 and ATZin9_2G30920 and ATZin9_3G30300 and ATZin9_3G46220 and ATZin9_4G14790 | -
photosystem II | 2 H2O, water [chloroplast] + 4 H+, proton [chloroplast] + 4 Photon [chloroplast] + 2 Plastoquinone-9 [chloroplast] + 0.00585607 prot_G00178 [chloroplast] + 0.00847227 prot_G00239 [chloroplast] + 0.0043989 prot_G00309 [chloroplast] + 0.00851752 prot_G00338 [chloroplast] + 0.00354605 prot_G00453 [chloroplast] + 0.00411388 prot_G00557 [chloroplast] + 0.0105954 prot_G00719 [chloroplast] + 0.00334461 prot_G00950 [chloroplast] + 0.00747528 prot_G00967 [chloroplast] + 0.0230915 prot_G01582 [chloroplast] + 0.0033811 prot_G01624 [chloroplast] + 0.0118793 prot_G01639 [chloroplast] + 0.0170967 prot_G01689 [chloroplast] + 0.0144323 prot_P56761 [chloroplast] + 0.00342562 prot_P56779 [chloroplast] + 0.00150243 prot_P56781 [chloroplast] + 0.0025454 prot_P56782 [chloroplast] + 0.00239724 prot_P56790 [chloroplast] + 0.00163125 prot_P60129 [chloroplast] + 0.00139477 prot_P61839 [chloroplast] + 0.00161446 prot_P62095 [chloroplast] + 0.00152104 prot_P62100 [chloroplast] + 0.00138054 prot_P62109 [chloroplast] + 0.00172321 prot_P62113 [chloroplast] → O2, oxygen [chloroplast] + 4 H+, proton [thylakoidLumen] + 2 Plastoquinol-9 [chloroplast] | several | 1.10.3.9 | ATZin9_CG10320 and ATZin9_CG10440 and ATZin9_CG10800 and ATZin9_CG11200 and AtCg00070 and AtCg00080 and AtCg00220 and AtCg00270 and AtCg00300 and AtCg00550 and AtCg00560 and AtCg00570 and AtCg00580 and AtCg00690 and AtCg00700 and ATZin9_1G15510 and ATZin9_1G42340 and ATZin9_1G59980 and ATZin9_1G70640 and ATZin9_2G15290 and ATZin9_2G30920 and ATZin9_3G30300 and ATZin9_3G46220 and ATZin9_4G14790 | -
photosystem II | 2 H2O, water [chloroplast] + 4 H+, proton [chloroplast] + 4 Photon [chloroplast] + 2 Plastoquinone-9 [chloroplast] + 0.00585607 prot_G00178 [chloroplast] + 0.00847227 prot_G00239 [chloroplast] + 0.0043989 prot_G00309 [chloroplast] + 0.00851752 prot_G00338 [chloroplast] + 0.00354605 prot_G00453 [chloroplast] + 0.00411388 prot_G00557 [chloroplast] + 0.0105954 prot_G00719 [chloroplast] + 0.00334461 prot_G00950 [chloroplast] + 0.00747528 prot_G00967 [chloroplast] + 0.0118793 prot_G01629 [chloroplast] + 0.0170967 prot_G01663 [chloroplast] + 0.0033811 prot_G01680 [chloroplast] + 0.0254697 prot_G01688 [chloroplast] + 0.0144323 prot_P56761 [chloroplast] + 0.00342562 prot_P56779 [chloroplast] + 0.00150243 prot_P56781 [chloroplast] + 0.0025454 prot_P56782 [chloroplast] + 0.00239724 prot_P56790 [chloroplast] + 0.00163125 prot_P60129 [chloroplast] + 0.00139477 prot_P61839 [chloroplast] + 0.00161446 prot_P62095 [chloroplast] + 0.00152104 prot_P62100 [chloroplast] + 0.00138054 prot_P62109 [chloroplast] + 0.00172321 prot_P62113 [chloroplast] → O2, oxygen [chloroplast] + 4 H+, proton [thylakoidLumen] + 2 Plastoquinol-9 [chloroplast] | several | 1.10.3.9 | ATZin9_CG10200 and ATZin9_CG10550 and ATZin9_CG10860 and ATZin9_CG11140 and AtCg00070 and AtCg00080 and AtCg00220 and AtCg00270 and AtCg00300 and AtCg00550 and AtCg00560 and AtCg00570 and AtCg00580 and AtCg00690 and AtCg00700 and ATZin9_1G15510 and ATZin9_1G42340 and ATZin9_1G59980 and ATZin9_1G70640 and ATZin9_2G15290 and ATZin9_2G30920 and ATZin9_3G30300 and ATZin9_3G46220 and ATZin9_4G14790 | -
photosystem II | 2 H2O, water [chloroplast] + 4 H+, proton [chloroplast] + 4 Photon [chloroplast] + 2 Plastoquinone-9 [chloroplast] + 0.00585607 prot_G00178 [chloroplast] + 0.00847227 prot_G00239 [chloroplast] + 0.0043989 prot_G00309 [chloroplast] + 0.00851752 prot_G00338 [chloroplast] + 0.00354605 prot_G00453 [chloroplast] + 0.00411388 prot_G00557 [chloroplast] + 0.0105954 prot_G00719 [chloroplast] + 0.00334461 prot_G00950 [chloroplast] + 0.00747528 prot_G00967 [chloroplast] + 0.0170967 prot_G01575 [chloroplast] + 0.0033811 prot_G01628 [chloroplast] + 0.0118793 prot_G01629 [chloroplast] + 0.0254697 prot_G01688 [chloroplast] + 0.0144323 prot_P56761 [chloroplast] + 0.00342562 prot_P56779 [chloroplast] + 0.00150243 prot_P56781 [chloroplast] + 0.0025454 prot_P56782 [chloroplast] + 0.00239724 prot_P56790 [chloroplast] + 0.00163125 prot_P60129 [chloroplast] + 0.00139477 prot_P61839 [chloroplast] + 0.00161446 prot_P62095 [chloroplast] + 0.00152104 prot_P62100 [chloroplast] + 0.00138054 prot_P62109 [chloroplast] + 0.00172321 prot_P62113 [chloroplast] → O2, oxygen [chloroplast] + 4 H+, proton [thylakoidLumen] + 2 Plastoquinol-9 [chloroplast] | several | 1.10.3.9 | ATZin9_CG10200 and ATZin9_CG10540 and ATZin9_CG10870 and ATZin9_CG11140 and AtCg00070 and AtCg00080 and AtCg00220 and AtCg00270 and AtCg00300 and AtCg00550 and AtCg00560 and AtCg00570 and AtCg00580 and AtCg00690 and AtCg00700 and ATZin9_1G15510 and ATZin9_1G42340 and ATZin9_1G59980 and ATZin9_1G70640 and ATZin9_2G15290 and ATZin9_2G30920 and ATZin9_3G30300 and ATZin9_3G46220 and ATZin9_4G14790 | -
photosystem II | 2 H2O, water [chloroplast] + 4 H+, proton [chloroplast] + 4 Photon [chloroplast] + 2 Plastoquinone-9 [chloroplast] + 0.00585607 prot_G00178 [chloroplast] + 0.00847227 prot_G00239 [chloroplast] + 0.0043989 prot_G00309 [chloroplast] + 0.00851752 prot_G00338 [chloroplast] + 0.00354605 prot_G00453 [chloroplast] + 0.00411388 prot_G00557 [chloroplast] + 0.0105954 prot_G00719 [chloroplast] + 0.00334461 prot_G00950 [chloroplast] + 0.00747528 prot_G00967 [chloroplast] + 0.0118793 prot_G01639 [chloroplast] + 0.0033811 prot_G01680 [chloroplast] + 0.0170967 prot_G01684 [chloroplast] + 0.0254697 prot_G01688 [chloroplast] + 0.0144323 prot_P56761 [chloroplast] + 0.00342562 prot_P56779 [chloroplast] + 0.00150243 prot_P56781 [chloroplast] + 0.0025454 prot_P56782 [chloroplast] + 0.00239724 prot_P56790 [chloroplast] + 0.00163125 prot_P60129 [chloroplast] + 0.00139477 prot_P61839 [chloroplast] + 0.00161446 prot_P62095 [chloroplast] + 0.00152104 prot_P62100 [chloroplast] + 0.00138054 prot_P62109 [chloroplast] + 0.00172321 prot_P62113 [chloroplast] → O2, oxygen [chloroplast] + 4 H+, proton [thylakoidLumen] + 2 Plastoquinol-9 [chloroplast] | several | 1.10.3.9 | ATZin9_CG10200 and ATZin9_CG10550 and ATZin9_CG10790 and ATZin9_CG11200 and AtCg00070 and AtCg00080 and AtCg00220 and AtCg00270 and AtCg00300 and AtCg00550 and AtCg00560 and AtCg00570 and AtCg00580 and AtCg00690 and AtCg00700 and ATZin9_1G15510 and ATZin9_1G42340 and ATZin9_1G59980 and ATZin9_1G70640 and ATZin9_2G15290 and ATZin9_2G30920 and ATZin9_3G30300 and ATZin9_3G46220 and ATZin9_4G14790 | -
photosystem II | 2 H2O, water [chloroplast] + 4 H+, proton [chloroplast] + 4 Photon [chloroplast] + 2 Plastoquinone-9 [chloroplast] + 0.00585607 prot_G00178 [chloroplast] + 0.00847227 prot_G00239 [chloroplast] + 0.0043989 prot_G00309 [chloroplast] + 0.00851752 prot_G00338 [chloroplast] + 0.00354605 prot_G00453 [chloroplast] + 0.00411388 prot_G00557 [chloroplast] + 0.0105954 prot_G00719 [chloroplast] + 0.00334461 prot_G00950 [chloroplast] + 0.00747528 prot_G00967 [chloroplast] + 0.0170967 prot_G01575 [chloroplast] + 0.0033811 prot_G01624 [chloroplast] + 0.0118793 prot_G01639 [chloroplast] + 0.0254697 prot_G01688 [chloroplast] + 0.0144323 prot_P56761 [chloroplast] + 0.00342562 prot_P56779 [chloroplast] + 0.00150243 prot_P56781 [chloroplast] + 0.0025454 prot_P56782 [chloroplast] + 0.00239724 prot_P56790 [chloroplast] + 0.00163125 prot_P60129 [chloroplast] + 0.00139477 prot_P61839 [chloroplast] + 0.00161446 prot_P62095 [chloroplast] + 0.00152104 prot_P62100 [chloroplast] + 0.00138054 prot_P62109 [chloroplast] + 0.00172321 prot_P62113 [chloroplast] → O2, oxygen [chloroplast] + 4 H+, proton [thylakoidLumen] + 2 Plastoquinol-9 [chloroplast] | several | 1.10.3.9 | ATZin9_CG10200 and ATZin9_CG10540 and ATZin9_CG10800 and ATZin9_CG11200 and AtCg00070 and AtCg00080 and AtCg00220 and AtCg00270 and AtCg00300 and AtCg00550 and AtCg00560 and AtCg00570 and AtCg00580 and AtCg00690 and AtCg00700 and ATZin9_1G15510 and ATZin9_1G42340 and ATZin9_1G59980 and ATZin9_1G70640 and ATZin9_2G15290 and ATZin9_2G30920 and ATZin9_3G30300 and ATZin9_3G46220 and ATZin9_4G14790 | -
photosystem II | 2 H2O, water [chloroplast] + 4 H+, proton [chloroplast] + 4 Photon [chloroplast] + 2 Plastoquinone-9 [chloroplast] + 0.00585607 prot_G00178 [chloroplast] + 0.00847227 prot_G00239 [chloroplast] + 0.0043989 prot_G00309 [chloroplast] + 0.00851752 prot_G00338 [chloroplast] + 0.00354605 prot_G00453 [chloroplast] + 0.00411388 prot_G00557 [chloroplast] + 0.0105954 prot_G00719 [chloroplast] + 0.00334461 prot_G00950 [chloroplast] + 0.00747528 prot_G00967 [chloroplast] + 0.0170967 prot_G01575 [chloroplast] + 0.0230915 prot_G01582 [chloroplast] + 0.0118793 prot_G01639 [chloroplast] + 0.0033811 prot_G01680 [chloroplast] + 0.0144323 prot_P56761 [chloroplast] + 0.00342562 prot_P56779 [chloroplast] + 0.00150243 prot_P56781 [chloroplast] + 0.0025454 prot_P56782 [chloroplast] + 0.00239724 prot_P56790 [chloroplast] + 0.00163125 prot_P60129 [chloroplast] + 0.00139477 prot_P61839 [chloroplast] + 0.00161446 prot_P62095 [chloroplast] + 0.00152104 prot_P62100 [chloroplast] + 0.00138054 prot_P62109 [chloroplast] + 0.00172321 prot_P62113 [chloroplast] → O2, oxygen [chloroplast] + 4 H+, proton [thylakoidLumen] + 2 Plastoquinol-9 [chloroplast] | several | 1.10.3.9 | ATZin9_CG10440 and ATZin9_CG10540 and ATZin9_CG10550 and ATZin9_CG11200 and AtCg00070 and AtCg00080 and AtCg00220 and AtCg00270 and AtCg00300 and AtCg00550 and AtCg00560 and AtCg00570 and AtCg00580 and AtCg00690 and AtCg00700 and ATZin9_1G15510 and ATZin9_1G42340 and ATZin9_1G59980 and ATZin9_1G70640 and ATZin9_2G15290 and ATZin9_2G30920 and ATZin9_3G30300 and ATZin9_3G46220 and ATZin9_4G14790 | -
photosystem II | 2 H2O, water [chloroplast] + 4 H+, proton [chloroplast] + 4 Photon [chloroplast] + 2 Plastoquinone-9 [chloroplast] + 0.00585607 prot_G00178 [chloroplast] + 0.00847227 prot_G00239 [chloroplast] + 0.0043989 prot_G00309 [chloroplast] + 0.00851752 prot_G00338 [chloroplast] + 0.00354605 prot_G00453 [chloroplast] + 0.00411388 prot_G00557 [chloroplast] + 0.0105954 prot_G00719 [chloroplast] + 0.00334461 prot_G00950 [chloroplast] + 0.00747528 prot_G00967 [chloroplast] + 0.0230915 prot_G01582 [chloroplast] + 0.0118793 prot_G01629 [chloroplast] + 0.0033811 prot_G01668 [chloroplast] + 0.0170967 prot_G01684 [chloroplast] + 0.0144323 prot_P56761 [chloroplast] + 0.00342562 prot_P56779 [chloroplast] + 0.00150243 prot_P56781 [chloroplast] + 0.0025454 prot_P56782 [chloroplast] + 0.00239724 prot_P56790 [chloroplast] + 0.00163125 prot_P60129 [chloroplast] + 0.00139477 prot_P61839 [chloroplast] + 0.00161446 prot_P62095 [chloroplast] + 0.00152104 prot_P62100 [chloroplast] + 0.00138054 prot_P62109 [chloroplast] + 0.00172321 prot_P62113 [chloroplast] → O2, oxygen [chloroplast] + 4 H+, proton [thylakoidLumen] + 2 Plastoquinol-9 [chloroplast] | several | 1.10.3.9 | ATZin9_CG10330 and ATZin9_CG10440 and ATZin9_CG10790 and ATZin9_CG11140 and AtCg00070 and AtCg00080 and AtCg00220 and AtCg00270 and AtCg00300 and AtCg00550 and AtCg00560 and AtCg00570 and AtCg00580 and AtCg00690 and AtCg00700 and ATZin9_1G15510 and ATZin9_1G42340 and ATZin9_1G59980 and ATZin9_1G70640 and ATZin9_2G15290 and ATZin9_2G30920 and ATZin9_3G30300 and ATZin9_3G46220 and ATZin9_4G14790 | -
photosystem II | 2 H2O, water [chloroplast] + 4 H+, proton [chloroplast] + 4 Photon [chloroplast] + 2 Plastoquinone-9 [chloroplast] + 0.00585607 prot_G00178 [chloroplast] + 0.00847227 prot_G00239 [chloroplast] + 0.0043989 prot_G00309 [chloroplast] + 0.00851752 prot_G00338 [chloroplast] + 0.00354605 prot_G00453 [chloroplast] + 0.00411388 prot_G00557 [chloroplast] + 0.00334461 prot_G00950 [chloroplast] + 0.00721216 prot_G01160 [chloroplast] + 0.0106338 prot_G01351 [chloroplast] + 0.0170967 prot_G01575 [chloroplast] + 0.0033811 prot_G01624 [chloroplast] + 0.0118793 prot_G01639 [chloroplast] + 0.0254697 prot_G01688 [chloroplast] + 0.0144323 prot_P56761 [chloroplast] + 0.00342562 prot_P56779 [chloroplast] + 0.00150243 prot_P56781 [chloroplast] + 0.0025454 prot_P56782 [chloroplast] + 0.00239724 prot_P56790 [chloroplast] + 0.00163125 prot_P60129 [chloroplast] + 0.00139477 prot_P61839 [chloroplast] + 0.00161446 prot_P62095 [chloroplast] + 0.00152104 prot_P62100 [chloroplast] + 0.00138054 prot_P62109 [chloroplast] + 0.00172321 prot_P62113 [chloroplast] → O2, oxygen [chloroplast] + 4 H+, proton [thylakoidLumen] + 2 Plastoquinol-9 [chloroplast] | several | 1.10.3.9 | ATZin9_CG10200 and ATZin9_CG10540 and ATZin9_CG10800 and ATZin9_CG11200 and AtCg00070 and AtCg00080 and AtCg00220 and AtCg00270 and AtCg00300 and AtCg00550 and AtCg00560 and AtCg00570 and AtCg00580 and AtCg00690 and AtCg00700 and ATZin9_1G15510 and ATZin9_1G42340 and ATZin9_1G59980 and ATZin9_1G70640 and ATZin9_2G15290 and ATZin9_2G30920 and ATZin9_3G30300 and ATZin9_4G28790 and ATZin9_5G64690 | -
photosystem II | 2 H2O, water [chloroplast] + 4 H+, proton [chloroplast] + 4 Photon [chloroplast] + 2 Plastoquinone-9 [chloroplast] + 0.00585607 prot_G00178 [chloroplast] + 0.00847227 prot_G00239 [chloroplast] + 0.0043989 prot_G00309 [chloroplast] + 0.00851752 prot_G00338 [chloroplast] + 0.00354605 prot_G00453 [chloroplast] + 0.00411388 prot_G00557 [chloroplast] + 0.0105954 prot_G00719 [chloroplast] + 0.00334461 prot_G00950 [chloroplast] + 0.00747528 prot_G00967 [chloroplast] + 0.0230915 prot_G01582 [chloroplast] + 0.0033811 prot_G01624 [chloroplast] + 0.0118793 prot_G01629 [chloroplast] + 0.0170967 prot_G01689 [chloroplast] + 0.0144323 prot_P56761 [chloroplast] + 0.00342562 prot_P56779 [chloroplast] + 0.00150243 prot_P56781 [chloroplast] + 0.0025454 prot_P56782 [chloroplast] + 0.00239724 prot_P56790 [chloroplast] + 0.00163125 prot_P60129 [chloroplast] + 0.00139477 prot_P61839 [chloroplast] + 0.00161446 prot_P62095 [chloroplast] + 0.00152104 prot_P62100 [chloroplast] + 0.00138054 prot_P62109 [chloroplast] + 0.00172321 prot_P62113 [chloroplast] → O2, oxygen [chloroplast] + 4 H+, proton [thylakoidLumen] + 2 Plastoquinol-9 [chloroplast] | several | 1.10.3.9 | ATZin9_CG10320 and ATZin9_CG10440 and ATZin9_CG10800 and ATZin9_CG11140 and AtCg00070 and AtCg00080 and AtCg00220 and AtCg00270 and AtCg00300 and AtCg00550 and AtCg00560 and AtCg00570 and AtCg00580 and AtCg00690 and AtCg00700 and ATZin9_1G15510 and ATZin9_1G42340 and ATZin9_1G59980 and ATZin9_1G70640 and ATZin9_2G15290 and ATZin9_2G30920 and ATZin9_3G30300 and ATZin9_3G46220 and ATZin9_4G14790 | -
photosystem II | 2 H2O, water [chloroplast] + 4 H+, proton [chloroplast] + 4 Photon [chloroplast] + 2 Plastoquinone-9 [chloroplast] + 0.00585607 prot_G00178 [chloroplast] + 0.00847227 prot_G00239 [chloroplast] + 0.0043989 prot_G00309 [chloroplast] + 0.00851752 prot_G00338 [chloroplast] + 0.00354605 prot_G00453 [chloroplast] + 0.00411388 prot_G00557 [chloroplast] + 0.0105954 prot_G00719 [chloroplast] + 0.00334461 prot_G00950 [chloroplast] + 0.00747528 prot_G00967 [chloroplast] + 0.0118793 prot_G01629 [chloroplast] + 0.0033811 prot_G01680 [chloroplast] + 0.0170967 prot_G01684 [chloroplast] + 0.0254697 prot_G01688 [chloroplast] + 0.0144323 prot_P56761 [chloroplast] + 0.00342562 prot_P56779 [chloroplast] + 0.00150243 prot_P56781 [chloroplast] + 0.0025454 prot_P56782 [chloroplast] + 0.00239724 prot_P56790 [chloroplast] + 0.00163125 prot_P60129 [chloroplast] + 0.00139477 prot_P61839 [chloroplast] + 0.00161446 prot_P62095 [chloroplast] + 0.00152104 prot_P62100 [chloroplast] + 0.00138054 prot_P62109 [chloroplast] + 0.00172321 prot_P62113 [chloroplast] → O2, oxygen [chloroplast] + 4 H+, proton [thylakoidLumen] + 2 Plastoquinol-9 [chloroplast] | several | 1.10.3.9 | ATZin9_CG10200 and ATZin9_CG10550 and ATZin9_CG10790 and ATZin9_CG11140 and AtCg00070 and AtCg00080 and AtCg00220 and AtCg00270 and AtCg00300 and AtCg00550 and AtCg00560 and AtCg00570 and AtCg00580 and AtCg00690 and AtCg00700 and ATZin9_1G15510 and ATZin9_1G42340 and ATZin9_1G59980 and ATZin9_1G70640 and ATZin9_2G15290 and ATZin9_2G30920 and ATZin9_3G30300 and ATZin9_3G46220 and ATZin9_4G14790 | -
photosystem II | 2 H2O, water [chloroplast] + 4 H+, proton [chloroplast] + 4 Photon [chloroplast] + 2 Plastoquinone-9 [chloroplast] + 0.00585607 prot_G00178 [chloroplast] + 0.00847227 prot_G00239 [chloroplast] + 0.0043989 prot_G00309 [chloroplast] + 0.00851752 prot_G00338 [chloroplast] + 0.00354605 prot_G00453 [chloroplast] + 0.00411388 prot_G00557 [chloroplast] + 0.0105954 prot_G00719 [chloroplast] + 0.00334461 prot_G00950 [chloroplast] + 0.00747528 prot_G00967 [chloroplast] + 0.0170967 prot_G01575 [chloroplast] + 0.0033811 prot_G01624 [chloroplast] + 0.0118793 prot_G01629 [chloroplast] + 0.0254697 prot_G01688 [chloroplast] + 0.0144323 prot_P56761 [chloroplast] + 0.00342562 prot_P56779 [chloroplast] + 0.00150243 prot_P56781 [chloroplast] + 0.0025454 prot_P56782 [chloroplast] + 0.00239724 prot_P56790 [chloroplast] + 0.00163125 prot_P60129 [chloroplast] + 0.00139477 prot_P61839 [chloroplast] + 0.00161446 prot_P62095 [chloroplast] + 0.00152104 prot_P62100 [chloroplast] + 0.00138054 prot_P62109 [chloroplast] + 0.00172321 prot_P62113 [chloroplast] → O2, oxygen [chloroplast] + 4 H+, proton [thylakoidLumen] + 2 Plastoquinol-9 [chloroplast] | several | 1.10.3.9 | ATZin9_CG10200 and ATZin9_CG10540 and ATZin9_CG10800 and ATZin9_CG11140 and AtCg00070 and AtCg00080 and AtCg00220 and AtCg00270 and AtCg00300 and AtCg00550 and AtCg00560 and AtCg00570 and AtCg00580 and AtCg00690 and AtCg00700 and ATZin9_1G15510 and ATZin9_1G42340 and ATZin9_1G59980 and ATZin9_1G70640 and ATZin9_2G15290 and ATZin9_2G30920 and ATZin9_3G30300 and ATZin9_3G46220 and ATZin9_4G14790 | -
photosystem II | 2 H2O, water [chloroplast] + 4 H+, proton [chloroplast] + 4 Photon [chloroplast] + 2 Plastoquinone-9 [chloroplast] + 0.00585607 prot_G00178 [chloroplast] + 0.00847227 prot_G00239 [chloroplast] + 0.0043989 prot_G00309 [chloroplast] + 0.00851752 prot_G00338 [chloroplast] + 0.00354605 prot_G00453 [chloroplast] + 0.00411388 prot_G00557 [chloroplast] + 0.0105954 prot_G00719 [chloroplast] + 0.00334461 prot_G00950 [chloroplast] + 0.00747528 prot_G00967 [chloroplast] + 0.0170967 prot_G01575 [chloroplast] + 0.0230915 prot_G01582 [chloroplast] + 0.0118793 prot_G01629 [chloroplast] + 0.0033811 prot_G01680 [chloroplast] + 0.0144323 prot_P56761 [chloroplast] + 0.00342562 prot_P56779 [chloroplast] + 0.00150243 prot_P56781 [chloroplast] + 0.0025454 prot_P56782 [chloroplast] + 0.00239724 prot_P56790 [chloroplast] + 0.00163125 prot_P60129 [chloroplast] + 0.00139477 prot_P61839 [chloroplast] + 0.00161446 prot_P62095 [chloroplast] + 0.00152104 prot_P62100 [chloroplast] + 0.00138054 prot_P62109 [chloroplast] + 0.00172321 prot_P62113 [chloroplast] → O2, oxygen [chloroplast] + 4 H+, proton [thylakoidLumen] + 2 Plastoquinol-9 [chloroplast] | several | 1.10.3.9 | ATZin9_CG10440 and ATZin9_CG10540 and ATZin9_CG10550 and ATZin9_CG11140 and AtCg00070 and AtCg00080 and AtCg00220 and AtCg00270 and AtCg00300 and AtCg00550 and AtCg00560 and AtCg00570 and AtCg00580 and AtCg00690 and AtCg00700 and ATZin9_1G15510 and ATZin9_1G42340 and ATZin9_1G59980 and ATZin9_1G70640 and ATZin9_2G15290 and ATZin9_2G30920 and ATZin9_3G30300 and ATZin9_3G46220 and ATZin9_4G14790 | -
photosystem II | 2 H2O, water [chloroplast] + 4 H+, proton [chloroplast] + 4 Photon [chloroplast] + 2 Plastoquinone-9 [chloroplast] + 0.00585607 prot_G00178 [chloroplast] + 0.00847227 prot_G00239 [chloroplast] + 0.0043989 prot_G00309 [chloroplast] + 0.00851752 prot_G00338 [chloroplast] + 0.00354605 prot_G00453 [chloroplast] + 0.00411388 prot_G00557 [chloroplast] + 0.0105954 prot_G00719 [chloroplast] + 0.00334461 prot_G00950 [chloroplast] + 0.00747528 prot_G00967 [chloroplast] + 0.0118793 prot_G01639 [chloroplast] + 0.0170967 prot_G01652 [chloroplast] + 0.0033811 prot_G01668 [chloroplast] + 0.0254697 prot_G01688 [chloroplast] + 0.0144323 prot_P56761 [chloroplast] + 0.00342562 prot_P56779 [chloroplast] + 0.00150243 prot_P56781 [chloroplast] + 0.0025454 prot_P56782 [chloroplast] + 0.00239724 prot_P56790 [chloroplast] + 0.00163125 prot_P60129 [chloroplast] + 0.00139477 prot_P61839 [chloroplast] + 0.00161446 prot_P62095 [chloroplast] + 0.00152104 prot_P62100 [chloroplast] + 0.00138054 prot_P62109 [chloroplast] + 0.00172321 prot_P62113 [chloroplast] → O2, oxygen [chloroplast] + 4 H+, proton [thylakoidLumen] + 2 Plastoquinol-9 [chloroplast] | several | 1.10.3.9 | ATZin9_CG10200 and ATZin9_CG10330 and ATZin9_CG10930 and ATZin9_CG11200 and AtCg00070 and AtCg00080 and AtCg00220 and AtCg00270 and AtCg00300 and AtCg00550 and AtCg00560 and AtCg00570 and AtCg00580 and AtCg00690 and AtCg00700 and ATZin9_1G15510 and ATZin9_1G42340 and ATZin9_1G59980 and ATZin9_1G70640 and ATZin9_2G15290 and ATZin9_2G30920 and ATZin9_3G30300 and ATZin9_3G46220 and ATZin9_4G14790 | -
photosystem II | 2 H2O, water [chloroplast] + 4 H+, proton [chloroplast] + 4 Photon [chloroplast] + 2 Plastoquinone-9 [chloroplast] + 0.00585607 prot_G00178 [chloroplast] + 0.00847227 prot_G00239 [chloroplast] + 0.0043989 prot_G00309 [chloroplast] + 0.00851752 prot_G00338 [chloroplast] + 0.00354605 prot_G00453 [chloroplast] + 0.00411388 prot_G00557 [chloroplast] + 0.0105954 prot_G00719 [chloroplast] + 0.00334461 prot_G00950 [chloroplast] + 0.00747528 prot_G00967 [chloroplast] + 0.0118793 prot_G01639 [chloroplast] + 0.0033811 prot_G01681 [chloroplast] + 0.0254697 prot_G01688 [chloroplast] + 0.0170967 prot_G01689 [chloroplast] + 0.0144323 prot_P56761 [chloroplast] + 0.00342562 prot_P56779 [chloroplast] + 0.00150243 prot_P56781 [chloroplast] + 0.0025454 prot_P56782 [chloroplast] + 0.00239724 prot_P56790 [chloroplast] + 0.00163125 prot_P60129 [chloroplast] + 0.00139477 prot_P61839 [chloroplast] + 0.00161446 prot_P62095 [chloroplast] + 0.00152104 prot_P62100 [chloroplast] + 0.00138054 prot_P62109 [chloroplast] + 0.00172321 prot_P62113 [chloroplast] → O2, oxygen [chloroplast] + 4 H+, proton [thylakoidLumen] + 2 Plastoquinol-9 [chloroplast] | several | 1.10.3.9 | ATZin9_CG10200 and ATZin9_CG10320 and ATZin9_CG10940 and ATZin9_CG11200 and AtCg00070 and AtCg00080 and AtCg00220 and AtCg00270 and AtCg00300 and AtCg00550 and AtCg00560 and AtCg00570 and AtCg00580 and AtCg00690 and AtCg00700 and ATZin9_1G15510 and ATZin9_1G42340 and ATZin9_1G59980 and ATZin9_1G70640 and ATZin9_2G15290 and ATZin9_2G30920 and ATZin9_3G30300 and ATZin9_3G46220 and ATZin9_4G14790 | -
photosystem II | 2 H2O, water [chloroplast] + 4 H+, proton [chloroplast] + 4 Photon [chloroplast] + 2 Plastoquinone-9 [chloroplast] + 0.00585607 prot_G00178 [chloroplast] + 0.00847227 prot_G00239 [chloroplast] + 0.0043989 prot_G00309 [chloroplast] + 0.00851752 prot_G00338 [chloroplast] + 0.00354605 prot_G00453 [chloroplast] + 0.00411388 prot_G00557 [chloroplast] + 0.0105954 prot_G00719 [chloroplast] + 0.00334461 prot_G00950 [chloroplast] + 0.00747528 prot_G00967 [chloroplast] + 0.0118793 prot_G01629 [chloroplast] + 0.0170967 prot_G01652 [chloroplast] + 0.0033811 prot_G01668 [chloroplast] + 0.0254697 prot_G01688 [chloroplast] + 0.0144323 prot_P56761 [chloroplast] + 0.00342562 prot_P56779 [chloroplast] + 0.00150243 prot_P56781 [chloroplast] + 0.0025454 prot_P56782 [chloroplast] + 0.00239724 prot_P56790 [chloroplast] + 0.00163125 prot_P60129 [chloroplast] + 0.00139477 prot_P61839 [chloroplast] + 0.00161446 prot_P62095 [chloroplast] + 0.00152104 prot_P62100 [chloroplast] + 0.00138054 prot_P62109 [chloroplast] + 0.00172321 prot_P62113 [chloroplast] → O2, oxygen [chloroplast] + 4 H+, proton [thylakoidLumen] + 2 Plastoquinol-9 [chloroplast] | several | 1.10.3.9 | ATZin9_CG10200 and ATZin9_CG10330 and ATZin9_CG10930 and ATZin9_CG11140 and AtCg00070 and AtCg00080 and AtCg00220 and AtCg00270 and AtCg00300 and AtCg00550 and AtCg00560 and AtCg00570 and AtCg00580 and AtCg00690 and AtCg00700 and ATZin9_1G15510 and ATZin9_1G42340 and ATZin9_1G59980 and ATZin9_1G70640 and ATZin9_2G15290 and ATZin9_2G30920 and ATZin9_3G30300 and ATZin9_3G46220 and ATZin9_4G14790 | -
photosystem II | 2 H2O, water [chloroplast] + 4 H+, proton [chloroplast] + 4 Photon [chloroplast] + 2 Plastoquinone-9 [chloroplast] + 0.00585607 prot_G00178 [chloroplast] + 0.00847227 prot_G00239 [chloroplast] + 0.0043989 prot_G00309 [chloroplast] + 0.00851752 prot_G00338 [chloroplast] + 0.00354605 prot_G00453 [chloroplast] + 0.00411388 prot_G00557 [chloroplast] + 0.0105954 prot_G00719 [chloroplast] + 0.00334461 prot_G00950 [chloroplast] + 0.00747528 prot_G00967 [chloroplast] + 0.0118793 prot_G01629 [chloroplast] + 0.0033811 prot_G01681 [chloroplast] + 0.0254697 prot_G01688 [chloroplast] + 0.0170967 prot_G01689 [chloroplast] + 0.0144323 prot_P56761 [chloroplast] + 0.00342562 prot_P56779 [chloroplast] + 0.00150243 prot_P56781 [chloroplast] + 0.0025454 prot_P56782 [chloroplast] + 0.00239724 prot_P56790 [chloroplast] + 0.00163125 prot_P60129 [chloroplast] + 0.00139477 prot_P61839 [chloroplast] + 0.00161446 prot_P62095 [chloroplast] + 0.00152104 prot_P62100 [chloroplast] + 0.00138054 prot_P62109 [chloroplast] + 0.00172321 prot_P62113 [chloroplast] → O2, oxygen [chloroplast] + 4 H+, proton [thylakoidLumen] + 2 Plastoquinol-9 [chloroplast] | several | 1.10.3.9 | ATZin9_CG10200 and ATZin9_CG10320 and ATZin9_CG10940 and ATZin9_CG11140 and AtCg00070 and AtCg00080 and AtCg00220 and AtCg00270 and AtCg00300 and AtCg00550 and AtCg00560 and AtCg00570 and AtCg00580 and AtCg00690 and AtCg00700 and ATZin9_1G15510 and ATZin9_1G42340 and ATZin9_1G59980 and ATZin9_1G70640 and ATZin9_2G15290 and ATZin9_2G30920 and ATZin9_3G30300 and ATZin9_3G46220 and ATZin9_4G14790 | -
photosystem II | 2 H2O, water [chloroplast] + 4 H+, proton [chloroplast] + 4 Photon [chloroplast] + 2 Plastoquinone-9 [chloroplast] + 0.00585607 prot_G00178 [chloroplast] + 0.00847227 prot_G00239 [chloroplast] + 0.0043989 prot_G00309 [chloroplast] + 0.00851752 prot_G00338 [chloroplast] + 0.00354605 prot_G00453 [chloroplast] + 0.00411388 prot_G00557 [chloroplast] + 0.0105954 prot_G00719 [chloroplast] + 0.00334461 prot_G00950 [chloroplast] + 0.00747528 prot_G00967 [chloroplast] + 0.0118793 prot_G01639 [chloroplast] + 0.0170967 prot_G01663 [chloroplast] + 0.0033811 prot_G01668 [chloroplast] + 0.0254697 prot_G01688 [chloroplast] + 0.0144323 prot_P56761 [chloroplast] + 0.00342562 prot_P56779 [chloroplast] + 0.00150243 prot_P56781 [chloroplast] + 0.0025454 prot_P56782 [chloroplast] + 0.00239724 prot_P56790 [chloroplast] + 0.00163125 prot_P60129 [chloroplast] + 0.00139477 prot_P61839 [chloroplast] + 0.00161446 prot_P62095 [chloroplast] + 0.00152104 prot_P62100 [chloroplast] + 0.00138054 prot_P62109 [chloroplast] + 0.00172321 prot_P62113 [chloroplast] → O2, oxygen [chloroplast] + 4 H+, proton [thylakoidLumen] + 2 Plastoquinol-9 [chloroplast] | several | 1.10.3.9 | ATZin9_CG10200 and ATZin9_CG10330 and ATZin9_CG10860 and ATZin9_CG11200 and AtCg00070 and AtCg00080 and AtCg00220 and AtCg00270 and AtCg00300 and AtCg00550 and AtCg00560 and AtCg00570 and AtCg00580 and AtCg00690 and AtCg00700 and ATZin9_1G15510 and ATZin9_1G42340 and ATZin9_1G59980 and ATZin9_1G70640 and ATZin9_2G15290 and ATZin9_2G30920 and ATZin9_3G30300 and ATZin9_3G46220 and ATZin9_4G14790 | -
photosystem II | 2 H2O, water [chloroplast] + 4 H+, proton [chloroplast] + 4 Photon [chloroplast] + 2 Plastoquinone-9 [chloroplast] + 0.00585607 prot_G00178 [chloroplast] + 0.00847227 prot_G00239 [chloroplast] + 0.0043989 prot_G00309 [chloroplast] + 0.00851752 prot_G00338 [chloroplast] + 0.00354605 prot_G00453 [chloroplast] + 0.00411388 prot_G00557 [chloroplast] + 0.0105954 prot_G00719 [chloroplast] + 0.00334461 prot_G00950 [chloroplast] + 0.00747528 prot_G00967 [chloroplast] + 0.0033811 prot_G01628 [chloroplast] + 0.0118793 prot_G01639 [chloroplast] + 0.0254697 prot_G01688 [chloroplast] + 0.0170967 prot_G01689 [chloroplast] + 0.0144323 prot_P56761 [chloroplast] + 0.00342562 prot_P56779 [chloroplast] + 0.00150243 prot_P56781 [chloroplast] + 0.0025454 prot_P56782 [chloroplast] + 0.00239724 prot_P56790 [chloroplast] + 0.00163125 prot_P60129 [chloroplast] + 0.00139477 prot_P61839 [chloroplast] + 0.00161446 prot_P62095 [chloroplast] + 0.00152104 prot_P62100 [chloroplast] + 0.00138054 prot_P62109 [chloroplast] + 0.00172321 prot_P62113 [chloroplast] → O2, oxygen [chloroplast] + 4 H+, proton [thylakoidLumen] + 2 Plastoquinol-9 [chloroplast] | several | 1.10.3.9 | ATZin9_CG10200 and ATZin9_CG10320 and ATZin9_CG10870 and ATZin9_CG11200 and AtCg00070 and AtCg00080 and AtCg00220 and AtCg00270 and AtCg00300 and AtCg00550 and AtCg00560 and AtCg00570 and AtCg00580 and AtCg00690 and AtCg00700 and ATZin9_1G15510 and ATZin9_1G42340 and ATZin9_1G59980 and ATZin9_1G70640 and ATZin9_2G15290 and ATZin9_2G30920 and ATZin9_3G30300 and ATZin9_3G46220 and ATZin9_4G14790 | -
photosystem II | 2 H2O, water [chloroplast] + 4 H+, proton [chloroplast] + 4 Photon [chloroplast] + 2 Plastoquinone-9 [chloroplast] + 0.00585607 prot_G00178 [chloroplast] + 0.00847227 prot_G00239 [chloroplast] + 0.0043989 prot_G00309 [chloroplast] + 0.00851752 prot_G00338 [chloroplast] + 0.00354605 prot_G00453 [chloroplast] + 0.00411388 prot_G00557 [chloroplast] + 0.00334461 prot_G00950 [chloroplast] + 0.00721216 prot_G01160 [chloroplast] + 0.0106338 prot_G01351 [chloroplast] + 0.0170967 prot_G01575 [chloroplast] + 0.0230915 prot_G01582 [chloroplast] + 0.0118793 prot_G01639 [chloroplast] + 0.0033811 prot_G01680 [chloroplast] + 0.0144323 prot_P56761 [chloroplast] + 0.00342562 prot_P56779 [chloroplast] + 0.00150243 prot_P56781 [chloroplast] + 0.0025454 prot_P56782 [chloroplast] + 0.00239724 prot_P56790 [chloroplast] + 0.00163125 prot_P60129 [chloroplast] + 0.00139477 prot_P61839 [chloroplast] + 0.00161446 prot_P62095 [chloroplast] + 0.00152104 prot_P62100 [chloroplast] + 0.00138054 prot_P62109 [chloroplast] + 0.00172321 prot_P62113 [chloroplast] → O2, oxygen [chloroplast] + 4 H+, proton [thylakoidLumen] + 2 Plastoquinol-9 [chloroplast] | several | 1.10.3.9 | ATZin9_CG10440 and ATZin9_CG10540 and ATZin9_CG10550 and ATZin9_CG11200 and AtCg00070 and AtCg00080 and AtCg00220 and AtCg00270 and AtCg00300 and AtCg00550 and AtCg00560 and AtCg00570 and AtCg00580 and AtCg00690 and AtCg00700 and ATZin9_1G15510 and ATZin9_1G42340 and ATZin9_1G59980 and ATZin9_1G70640 and ATZin9_2G15290 and ATZin9_2G30920 and ATZin9_3G30300 and ATZin9_4G28790 and ATZin9_5G64690 | -
photosystem II | 2 H2O, water [chloroplast] + 4 H+, proton [chloroplast] + 4 Photon [chloroplast] + 2 Plastoquinone-9 [chloroplast] + 0.00585607 prot_G00178 [chloroplast] + 0.00847227 prot_G00239 [chloroplast] + 0.0043989 prot_G00309 [chloroplast] + 0.00851752 prot_G00338 [chloroplast] + 0.00354605 prot_G00453 [chloroplast] + 0.00411388 prot_G00557 [chloroplast] + 0.0105954 prot_G00719 [chloroplast] + 0.00334461 prot_G00950 [chloroplast] + 0.00747528 prot_G00967 [chloroplast] + 0.0118793 prot_G01629 [chloroplast] + 0.0170967 prot_G01663 [chloroplast] + 0.0033811 prot_G01668 [chloroplast] + 0.0254697 prot_G01688 [chloroplast] + 0.0144323 prot_P56761 [chloroplast] + 0.00342562 prot_P56779 [chloroplast] + 0.00150243 prot_P56781 [chloroplast] + 0.0025454 prot_P56782 [chloroplast] + 0.00239724 prot_P56790 [chloroplast] + 0.00163125 prot_P60129 [chloroplast] + 0.00139477 prot_P61839 [chloroplast] + 0.00161446 prot_P62095 [chloroplast] + 0.00152104 prot_P62100 [chloroplast] + 0.00138054 prot_P62109 [chloroplast] + 0.00172321 prot_P62113 [chloroplast] → O2, oxygen [chloroplast] + 4 H+, proton [thylakoidLumen] + 2 Plastoquinol-9 [chloroplast] | several | 1.10.3.9 | ATZin9_CG10200 and ATZin9_CG10330 and ATZin9_CG10860 and ATZin9_CG11140 and AtCg00070 and AtCg00080 and AtCg00220 and AtCg00270 and AtCg00300 and AtCg00550 and AtCg00560 and AtCg00570 and AtCg00580 and AtCg00690 and AtCg00700 and ATZin9_1G15510 and ATZin9_1G42340 and ATZin9_1G59980 and ATZin9_1G70640 and ATZin9_2G15290 and ATZin9_2G30920 and ATZin9_3G30300 and ATZin9_3G46220 and ATZin9_4G14790 | -
photosystem II | 2 H2O, water [chloroplast] + 4 H+, proton [chloroplast] + 4 Photon [chloroplast] + 2 Plastoquinone-9 [chloroplast] + 0.00585607 prot_G00178 [chloroplast] + 0.00847227 prot_G00239 [chloroplast] + 0.0043989 prot_G00309 [chloroplast] + 0.00851752 prot_G00338 [chloroplast] + 0.00354605 prot_G00453 [chloroplast] + 0.00411388 prot_G00557 [chloroplast] + 0.0105954 prot_G00719 [chloroplast] + 0.00334461 prot_G00950 [chloroplast] + 0.00747528 prot_G00967 [chloroplast] + 0.0033811 prot_G01628 [chloroplast] + 0.0118793 prot_G01629 [chloroplast] + 0.0254697 prot_G01688 [chloroplast] + 0.0170967 prot_G01689 [chloroplast] + 0.0144323 prot_P56761 [chloroplast] + 0.00342562 prot_P56779 [chloroplast] + 0.00150243 prot_P56781 [chloroplast] + 0.0025454 prot_P56782 [chloroplast] + 0.00239724 prot_P56790 [chloroplast] + 0.00163125 prot_P60129 [chloroplast] + 0.00139477 prot_P61839 [chloroplast] + 0.00161446 prot_P62095 [chloroplast] + 0.00152104 prot_P62100 [chloroplast] + 0.00138054 prot_P62109 [chloroplast] + 0.00172321 prot_P62113 [chloroplast] → O2, oxygen [chloroplast] + 4 H+, proton [thylakoidLumen] + 2 Plastoquinol-9 [chloroplast] | several | 1.10.3.9 | ATZin9_CG10200 and ATZin9_CG10320 and ATZin9_CG10870 and ATZin9_CG11140 and AtCg00070 and AtCg00080 and AtCg00220 and AtCg00270 and AtCg00300 and AtCg00550 and AtCg00560 and AtCg00570 and AtCg00580 and AtCg00690 and AtCg00700 and ATZin9_1G15510 and ATZin9_1G42340 and ATZin9_1G59980 and ATZin9_1G70640 and ATZin9_2G15290 and ATZin9_2G30920 and ATZin9_3G30300 and ATZin9_3G46220 and ATZin9_4G14790 | -
photosystem II | 2 H2O, water [chloroplast] + 4 H+, proton [chloroplast] + 4 Photon [chloroplast] + 2 Plastoquinone-9 [chloroplast] + 0.00585607 prot_G00178 [chloroplast] + 0.00847227 prot_G00239 [chloroplast] + 0.0043989 prot_G00309 [chloroplast] + 0.00851752 prot_G00338 [chloroplast] + 0.00354605 prot_G00453 [chloroplast] + 0.00411388 prot_G00557 [chloroplast] + 0.0105954 prot_G00719 [chloroplast] + 0.00334461 prot_G00950 [chloroplast] + 0.00747528 prot_G00967 [chloroplast] + 0.0118793 prot_G01639 [chloroplast] + 0.0033811 prot_G01668 [chloroplast] + 0.0170967 prot_G01684 [chloroplast] + 0.0254697 prot_G01688 [chloroplast] + 0.0144323 prot_P56761 [chloroplast] + 0.00342562 prot_P56779 [chloroplast] + 0.00150243 prot_P56781 [chloroplast] + 0.0025454 prot_P56782 [chloroplast] + 0.00239724 prot_P56790 [chloroplast] + 0.00163125 prot_P60129 [chloroplast] + 0.00139477 prot_P61839 [chloroplast] + 0.00161446 prot_P62095 [chloroplast] + 0.00152104 prot_P62100 [chloroplast] + 0.00138054 prot_P62109 [chloroplast] + 0.00172321 prot_P62113 [chloroplast] → O2, oxygen [chloroplast] + 4 H+, proton [thylakoidLumen] + 2 Plastoquinol-9 [chloroplast] | several | 1.10.3.9 | ATZin9_CG10200 and ATZin9_CG10330 and ATZin9_CG10790 and ATZin9_CG11200 and AtCg00070 and AtCg00080 and AtCg00220 and AtCg00270 and AtCg00300 and AtCg00550 and AtCg00560 and AtCg00570 and AtCg00580 and AtCg00690 and AtCg00700 and ATZin9_1G15510 and ATZin9_1G42340 and ATZin9_1G59980 and ATZin9_1G70640 and ATZin9_2G15290 and ATZin9_2G30920 and ATZin9_3G30300 and ATZin9_3G46220 and ATZin9_4G14790 | -
photosystem II | 2 H2O, water [chloroplast] + 4 H+, proton [chloroplast] + 4 Photon [chloroplast] + 2 Plastoquinone-9 [chloroplast] + 0.00585607 prot_G00178 [chloroplast] + 0.00847227 prot_G00239 [chloroplast] + 0.0043989 prot_G00309 [chloroplast] + 0.00851752 prot_G00338 [chloroplast] + 0.00354605 prot_G00453 [chloroplast] + 0.00411388 prot_G00557 [chloroplast] + 0.0105954 prot_G00719 [chloroplast] + 0.00334461 prot_G00950 [chloroplast] + 0.00747528 prot_G00967 [chloroplast] + 0.0033811 prot_G01624 [chloroplast] + 0.0118793 prot_G01639 [chloroplast] + 0.0254697 prot_G01688 [chloroplast] + 0.0170967 prot_G01689 [chloroplast] + 0.0144323 prot_P56761 [chloroplast] + 0.00342562 prot_P56779 [chloroplast] + 0.00150243 prot_P56781 [chloroplast] + 0.0025454 prot_P56782 [chloroplast] + 0.00239724 prot_P56790 [chloroplast] + 0.00163125 prot_P60129 [chloroplast] + 0.00139477 prot_P61839 [chloroplast] + 0.00161446 prot_P62095 [chloroplast] + 0.00152104 prot_P62100 [chloroplast] + 0.00138054 prot_P62109 [chloroplast] + 0.00172321 prot_P62113 [chloroplast] → O2, oxygen [chloroplast] + 4 H+, proton [thylakoidLumen] + 2 Plastoquinol-9 [chloroplast] | several | 1.10.3.9 | ATZin9_CG10200 and ATZin9_CG10320 and ATZin9_CG10800 and ATZin9_CG11200 and AtCg00070 and AtCg00080 and AtCg00220 and AtCg00270 and AtCg00300 and AtCg00550 and AtCg00560 and AtCg00570 and AtCg00580 and AtCg00690 and AtCg00700 and ATZin9_1G15510 and ATZin9_1G42340 and ATZin9_1G59980 and ATZin9_1G70640 and ATZin9_2G15290 and ATZin9_2G30920 and ATZin9_3G30300 and ATZin9_3G46220 and ATZin9_4G14790 | -